iEcE24377_1341 (pascalaldo/bigg_models_data): Membrane Lipid Metabolism
Organism: an organism or community that the file does not name
49 reactions and 14 genes.
The model file names no subsystems; reactions are grouped by the subsystem or pathway that their identifiers have in BiGG, VMH, KEGG or MetaCyc, so a group may be only a fragment of its pathway.

reaction | equation | compartment | EC | gene rule | PMID
ACOAD1f: acyl-CoA dehydrogenase (butanoyl-CoA) | Butanoyl-CoA + FAD <-> Crotonoyl-CoA + FADH2 | cytosol | 1.3.3.6, 1.3.8.1, 1.3.8.7 | EcE24377A_0253 | -
ECOAH1: 3-hydroxyacyl-CoA dehydratase (3-hydroxybutanoyl-CoA) | (S)-3-Hydroxybutanoyl-CoA <-> Crotonoyl-CoA + H2O | cytosol | 4.2.1.150, 4.2.1.17, 4.2.1.55 | EcE24377A_4365 or EcE24377A_2637 | -
ACOAD2f: acyl-CoA dehydrogenase (hexanoyl-CoA) | FAD + Hexanoyl-CoA (n-C6:0CoA) <-> FADH2 + trans-Hex-2-enoyl-CoA | cytosol | 1.3.99.3 | EcE24377A_0253 | -
ECOAH2: 3-hydroxyacyl-CoA dehydratase (3-hydroxyhexanoyl-CoA) | (S)-3-Hydroxyhexanoyl-CoA <-> H2O + trans-Hex-2-enoyl-CoA | cytosol | 4.2.1.17, 4.2.1.74 | EcE24377A_4365 or EcE24377A_2637 | -
ACOAD3f: acyl-CoA dehydrogenase (octanoyl-CoA) | FAD + Octanoyl-CoA (n-C8:0CoA) <-> FADH2 + trans-Oct-2-enoyl-CoA | cytosol | 1.3.3.6, 1.3.8.7, 1.3.8.8 | EcE24377A_0253 | -
ECOAH3: 3-hydroxyacyl-CoA dehydratase (3-hydroxyoctanoyl-CoA) | (S)-3-Hydroxyoctanoyl-CoA <-> H2O + trans-Oct-2-enoyl-CoA | cytosol | 4.2.1.17, 4.2.1.74 | EcE24377A_4365 or EcE24377A_2637 | -
ACOAD4f: acyl-CoA dehydrogenase (decanoyl-CoA) | Decanoyl-CoA (n-C10:0CoA) + FAD <-> trans-Dec-2-enoyl-CoA + FADH2 | cytosol | 1.3.99.3 | EcE24377A_0253 | -
ECOAH4: 3-hydroxyacyl-CoA dehydratase (3-hydroxydecanoyl-CoA) | (S)-3-Hydroxydecanoyl-CoA <-> trans-Dec-2-enoyl-CoA + H2O | cytosol | 4.2.1.17, 4.2.1.74 | EcE24377A_4365 or EcE24377A_2637 | -
ACOAD5f: acyl-CoA dehydrogenase (dodecanoyl-CoA) | Dodecanoyl-CoA (n-C12:0CoA) + FAD <-> trans-Dodec-2-enoyl-CoA + FADH2 | cytosol | 1.3.3.6, 1.3.8.7, 1.3.8.8 | EcE24377A_0253 | -
ECOAH5: 3-hydroxyacyl-CoA dehydratase (3-hydroxydodecanoyl-CoA) | (S)-3-Hydroxydodecanoyl-CoA <-> trans-Dodec-2-enoyl-CoA + H2O | cytosol | 4.2.1.17, 4.2.1.74 | EcE24377A_4365 or EcE24377A_2637 | -
ACOAD6f: acyl-CoA dehydrogenase (tetradecanoyl-CoA) | FAD + Tetradecanoyl-CoA (n-C14:0CoA) <-> FADH2 + trans-Tetradec-2-enoyl-CoA | cytosol | 1.3.3.6, 1.3.8.7, 1.3.8.8 | EcE24377A_0253 | -
CTECOAI6: 3-cis-2-trans-enoyl-CoA isomerase | Tetradecenoyl-CoA (n-C14:1CoA) <-> trans-Tetradec-2-enoyl-CoA | cytosol | 5.3.3.8 | EcE24377A_4365 | -
ECOAH6: 3-hydroxyacyl-CoA dehydratase (3-hydroxytetradecanoyl-CoA) | (S)-3-Hydroxytetradecanoyl-CoA <-> H2O + trans-Tetradec-2-enoyl-CoA | cytosol | 4.2.1.17, 4.2.1.74 | EcE24377A_4365 or EcE24377A_2637 | -
ACOAD8f: acyl-CoA dehydrogenase (octadecanoyl-CoA) | FAD + Stearoyl-CoA (n-C18:0CoA) <-> FADH2 + trans-Octadec-2-enoyl-CoA | cytosol | - | EcE24377A_0253 | -
CTECOAI8: 3-cis-2-trans-enoyl-CoA isomerase | Octadecenoyl-CoA (n-C18:1CoA) <-> trans-Octadec-2-enoyl-CoA | cytosol | 5.3.3.8 | EcE24377A_4365 | -
ECOAH8: 3-hydroxyacyl-CoA dehydratase (3-hydroxyoctadecanoyl-CoA) | (S)-3-Hydroxyoctadecanoyl-CoA <-> H2O + trans-Octadec-2-enoyl-CoA | cytosol | 4.2.1.134, 4.2.1.17 | EcE24377A_4365 or EcE24377A_2637 | -
CTECOAI7: 3-cis-2-trans-enoyl-CoA isomerase | Hexadecenoyl-CoA (n-C16:1CoA) <-> trans-Hexadec-2-enoyl-CoA | cytosol | 5.3.3.8 | EcE24377A_4365 | -
ACOAD7f: acyl-CoA dehydrogenase (hexadecanoyl-CoA) | FAD + Palmitoyl-CoA (n-C16:0CoA) <-> FADH2 + trans-Hexadec-2-enoyl-CoA | cytosol | 1.3.3.6, 1.3.8.7, 1.3.8.8 | EcE24377A_0253 | -
ECOAH7: 3-hydroxyacyl-CoA dehydratase (3-hydroxyhexadecanoyl-CoA) | (S)-3-Hydroxyhexadecanoyl-CoA <-> H2O + trans-Hexadec-2-enoyl-CoA | cytosol | 4.2.1.17, 4.2.1.74 | EcE24377A_4365 or EcE24377A_2637 | -
ACACT1r: acetyl-CoA C-acetyltransferase | 2 Acetyl-CoA <-> Acetoacetyl-CoA + CoA | cytosol | 2.3.1.9 | EcE24377A_2638 or EcE24377A_4364 | -
HACD1: 3-hydroxyacyl-CoA dehydrogenase (acetoacetyl-CoA) | Acetoacetyl-CoA + H+ + NADH <-> (S)-3-Hydroxybutanoyl-CoA + NAD+ | cytosol | 1.1.1.35 | EcE24377A_4365 or EcE24377A_2637 | -
HACD1i: 3 hydroxyacyl CoA dehydrogenase acetoacetyl CoA | (S)-3-Hydroxybutanoyl-CoA + NAD+ -> Acetoacetyl-CoA + H+ + NADH | cytosol | 1.1.1.35 | EcE24377A_4365 or EcE24377A_2637 | -
ACACT2r: acetyl-CoA C-acyltransferase (butanoyl-CoA) (r) | Acetyl-CoA + Butanoyl-CoA <-> 3-Oxohexanoyl-CoA + CoA | cytosol | 2.3.1.16, 2.3.1.9 | EcE24377A_2638 or EcE24377A_4364 | -
HACD2: 3-hydroxyacyl-CoA dehydrogenase (3-oxohexanoyl-CoA) | 3-Oxohexanoyl-CoA + H+ + NADH <-> (S)-3-Hydroxyhexanoyl-CoA + NAD+ | cytosol | 1.1.1.211, 1.1.1.35 | EcE24377A_4365 or EcE24377A_2637 | -
HACD2i: 3 hydroxyacyl CoA dehydrogenase 3 oxohexanoyl CoA | (S)-3-Hydroxyhexanoyl-CoA + NAD+ -> 3-Oxohexanoyl-CoA + H+ + NADH | cytosol | 1.1.1.211, 1.1.1.35 | EcE24377A_4365 or EcE24377A_2637 | -
ACACT3r: acetyl-CoA C-acyltransferase (hexanoyl-CoA) (r) | Acetyl-CoA + Hexanoyl-CoA (n-C6:0CoA) <-> 3-Oxooctanoyl-CoA + CoA | cytosol | 2.3.1.9 | EcE24377A_2638 or EcE24377A_4364 | -
HACD3: 3-hydroxyacyl-CoA dehydrogenase (3-oxooctanoyl-CoA) | 3-Oxooctanoyl-CoA + H+ + NADH <-> (S)-3-Hydroxyoctanoyl-CoA + NAD+ | cytosol | 1.1.1.211, 1.1.1.35 | EcE24377A_4365 or EcE24377A_2637 | -
HACD3i: 3 hydroxyacyl CoA dehydrogenase 3 oxooctanoyl CoA | (S)-3-Hydroxyoctanoyl-CoA + NAD+ -> 3-Oxooctanoyl-CoA + H+ + NADH | cytosol | 1.1.1.211, 1.1.1.35 | EcE24377A_2637 or EcE24377A_4365 | -
ACACT4r: acetyl-CoA C-acyltransferase (octanoyl-CoA) (r) | Acetyl-CoA + Octanoyl-CoA (n-C8:0CoA) <-> 3-Oxodecanoyl-CoA + CoA | cytosol | 2.3.1.16, 2.3.1.9 | EcE24377A_2638 or EcE24377A_4364 | -
HACD4: 3-hydroxyacyl-CoA dehydrogenase (3-oxodecanoyl-CoA) | 3-Oxodecanoyl-CoA + H+ + NADH <-> (S)-3-Hydroxydecanoyl-CoA + NAD+ | cytosol | 1.1.1.211, 1.1.1.35 | EcE24377A_4365 or EcE24377A_2637 | -
HACD4i: 3 hydroxyacyl CoA dehydrogenase 3 oxodecanoyl CoA | (S)-3-Hydroxydecanoyl-CoA + NAD+ -> 3-Oxodecanoyl-CoA + H+ + NADH | cytosol | 1.1.1.211, 1.1.1.35 | EcE24377A_4365 or EcE24377A_2637 | -
ACACT5r: acetyl-CoA C-acyltransferase (decanoyl-CoA) (r) | Acetyl-CoA + Decanoyl-CoA (n-C10:0CoA) <-> 3-Oxododecanoyl-CoA + CoA | cytosol | 2.3.1.9 | EcE24377A_2638 or EcE24377A_4364 | -
HACD5: 3-hydroxyacyl-CoA dehydrogenase (3-oxododecanoyl-CoA) | 3-Oxododecanoyl-CoA + H+ + NADH <-> (S)-3-Hydroxydodecanoyl-CoA + NAD+ | cytosol | 1.1.1.211, 1.1.1.35 | EcE24377A_4365 or EcE24377A_2637 | -
HACD5i: 3 hydroxyacyl CoA dehydrogenase 3 oxododecanoyl CoA | (S)-3-Hydroxydodecanoyl-CoA + NAD+ -> 3-Oxododecanoyl-CoA + H+ + NADH | cytosol | 1.1.1.211, 1.1.1.35 | EcE24377A_4365 or EcE24377A_2637 | -
ACACT6r: acetyl-CoA C-acyltransferase (dodecanoyl-CoA) (r) | Acetyl-CoA + Dodecanoyl-CoA (n-C12:0CoA) <-> 3-Oxotetradecanoyl-CoA + CoA | cytosol | 2.3.1.16, 2.3.1.9 | EcE24377A_2638 or EcE24377A_4364 | -
HACD6: 3-hydroxyacyl-CoA dehydrogenase (3-oxotetradecanoyl-CoA) | 3-Oxotetradecanoyl-CoA + H+ + NADH <-> (S)-3-Hydroxytetradecanoyl-CoA + NAD+ | cytosol | 1.1.1.211, 1.1.1.35 | EcE24377A_4365 or EcE24377A_2637 | -
HACD6i: 3 hydroxyacyl CoA dehydrogenase 3 oxotetradecanoyl CoA | (S)-3-Hydroxytetradecanoyl-CoA + NAD+ -> 3-Oxotetradecanoyl-CoA + H+ + NADH | cytosol | 1.1.1.211, 1.1.1.35 | EcE24377A_4365 or EcE24377A_2637 | -
ACACT7r: acetyl-CoA C-acyltransferase (tetradecanoyl-CoA) (r) | Acetyl-CoA + Tetradecanoyl-CoA (n-C14:0CoA) <-> 3-Oxohexadecanoyl-CoA + CoA | cytosol | 2.3.1.155, 2.3.1.16, 2.3.1.9 | EcE24377A_2638 or EcE24377A_4364 | -
HACD7: 3-hydroxyacyl-CoA dehydrogenase (3-oxohexadecanoyl-CoA) | 3-Oxohexadecanoyl-CoA + H+ + NADH <-> (S)-3-Hydroxyhexadecanoyl-CoA + NAD+ | cytosol | 1.1.1.211, 1.1.1.35 | EcE24377A_4365 or EcE24377A_2637 | -
HACD7i: 3 hydroxyacyl CoA dehydrogenase 3 oxohexadecanoyl CoA | (S)-3-Hydroxyhexadecanoyl-CoA + NAD+ -> 3-Oxohexadecanoyl-CoA + H+ + NADH | cytosol | 1.1.1.211, 1.1.1.35 | EcE24377A_4365 or EcE24377A_2637 | -
ACACT8r: acetyl-CoA acyltransferase (hexadecanoyl-CoA), (r) | 3-Oxooctadecanoyl-CoA + CoA <-> Acetyl-CoA + Palmitoyl-CoA (n-C16:0CoA) | cytosol | - | EcE24377A_2638 or EcE24377A_4364 | -
ACCOAC: acetyl-CoA carboxylase | Acetyl-CoA + ATP + Bicarbonate -> ADP + H+ + Malonyl-CoA + Phosphate | cytosol | 6.4.1.2 | EcE24377A_0189 and EcE24377A_2610 and EcE24377A_3739 and EcE24377A_3740 | -
MCOATA: Malonyl-CoA-ACP transacylase | acyl carrier protein + Malonyl-CoA <-> CoA + Malonyl-[acyl-carrier protein] | cytosol | 2.3.1.-, 2.3.1.0, 2.3.1.39 | EcE24377A_1215 and EcE24377A_1213 | -
KAS14: beta-ketoacyl-ACP synthase | Acetyl-ACP + H+ + Malonyl-[acyl-carrier protein] -> acyl carrier protein + Acetoacetyl-ACP + CO2 | cytosol | 2.3.1.-, 2.3.1.179, 2.3.1.180 | EcE24377A_2618 or EcE24377A_1216 | -
ACOATA: Acetyl-CoA ACP transacylase | acyl carrier protein + Acetyl-CoA <-> Acetyl-ACP + CoA | cytosol | 2.3.1.-, 2.3.1.179, 2.3.1.180 | EcE24377A_1215 and EcE24377A_1212 | -
KAS15: beta-ketoacyl-ACP synthase (2) | Acetyl-CoA + H+ + Malonyl-[acyl-carrier protein] -> Acetoacetyl-ACP + CO2 + CoA | cytosol | 2.3.1.180 | EcE24377A_1212 | -
MACPD: Malonyl-ACP decarboxylase | H+ + Malonyl-[acyl-carrier protein] -> Acetyl-ACP + CO2 | cytosol | 2.3.1, 4.1.1.87 | EcE24377A_2618 | -
HACD8: 3-hydroxyacyl-CoA dehydrogenase (3-oxooctadecanoyl-CoA), peroxisomal | 3-Oxooctadecanoyl-CoA + H+ + NADH <-> (S)-3-Hydroxyoctadecanoyl-CoA + NAD+ | cytosol | 1.1.1.35 | EcE24377A_4365 or EcE24377A_2637 | -
HACD8i: 3 hydroxyacyl CoA dehydrogenase 3 oxooctadecanoyl CoA | (S)-3-Hydroxyoctadecanoyl-CoA + NAD+ -> 3-Oxooctadecanoyl-CoA + H+ + NADH | cytosol | 1.1.1.35 | EcE24377A_4365 or EcE24377A_2637 | -

Genes: EcE24377A_2638, EcE24377A_4364, EcE24377A_0189, EcE24377A_2610, EcE24377A_3739, EcE24377A_3740, EcE24377A_0253, EcE24377A_1215, EcE24377A_1212, EcE24377A_4365, EcE24377A_2637, EcE24377A_2618, EcE24377A_1216, EcE24377A_1213